One subsystem of AGORA2 Haemophilus influenzae 86 028NP, a genome-scale metabolic model of Haemophilus influenzae 86 028NP, version 2.01: 23 reactions and 15 genes.
Reactions are grouped by the subsystem they have in other AGORA2 strains.

1. dihydroxy-acid dehydratase (2,3-dihydroxy-3-methylbutanoate), EC 4.2.1.9
   (R)-2,3-Dihydroxy-3-methylbutanoate => 3-methyl-2-oxobutanoate + H2O  (cytoplasm)
   Genes: 281310.6.833.peg

2. 3-methyl-2-oxobutanoate synthase, EC 2.3.3.13, 4.1.3.12
   3-Carboxy-3-hydroxy-4-methylpentanoate + CoA + H+ <=> 3-methyl-2-oxobutanoate + Acetyl-CoA + H2O  (cytoplasm)
   Genes: 281310.6.1078.peg

3. Valine Transaminase, EC 2.6.1.42, 2.6.1.6
   2-Oxoglutarate + L-valine <=> 3-methyl-2-oxobutanoate + L-glutamate  (cytoplasm)
   Genes: 281310.6.1260_18.peg

4. Isoleucine Transaminase, EC 2.6.1.42
   2-Oxoglutarate + L-isoleucine <=> 3-methyl-2-oxopentanoate + L-glutamate  (cytoplasm)
   Genes: 281310.6.1260_18.peg

5. 2-oxoisovalerate dehydrogenase (acylating; 3-methyl-2-oxopentanoate), EC 1.2.1.25
   3-methyl-2-oxopentanoate + CoA + NAD+ => 2-methylbutanoyl-CoA(4-) + CO2 + NADH  (cytoplasm)

6. Leucine Transaminase, EC 2.6.1.42, 2.6.1.6, 2.6.1.67
   2-Oxoglutarate + L-leucine <=> 4-methyl-2-oxopentanoate + L-glutamate  (cytoplasm)
   Genes: 281310.6.1260_18.peg

7. 2-oxoisovalerate dehydrogenase (acylating; 4-methyl-2-oxopentaoate), EC 1.2.1.25
   4-methyl-2-oxopentanoate + CoA + NAD+ <=> CO2 + Isovaleryl-CoA + NADH  (cytoplasm)

8. (2R,3S)-3-methylmalate:NAD+ oxidoreductase
   D-erythro-3-Methylmalate + NAD+ => 2-Oxobutanoate + CO2 + NADH  (cytoplasm)
   Genes: 281310.6.1079.peg

9. (S)-2-Aceto-2-hydroxybutanoate pyruvate-lyase (carboxylating), EC 2.2.1.6
   2-Oxobutanoate + Hydroxy ethyl Thiamin diphosphate <=> (S)-2-Aceto-2-hydroxybutanoate + Thiamine diphosphate  (cytoplasm)
   Genes: 281310.6.1356_6.peg or 281310.6.1357_7.peg

10. (S)-2-Aceto-2-hydroxybutanoate isomerase, EC 1.1.1.86, 5.4.99.3
   (S)-2-Aceto-2-hydroxybutanoate <=> (R)-3-Hydroxy-3-methyl-2-oxopentanoate  (cytoplasm)
   Genes: NTHI_RS09580 or NTHI_RS03875

11. (R)-2,3-Dihydroxy-3-methylpentanoate:NADP+ oxidoreductase, EC 1.1.1.86
   (R)-2,3-Dihydroxy-3-methylpentanoate + NADP+ <=> (R)-3-Hydroxy-3-methyl-2-oxopentanoate + H+ + NADPH  (cytoplasm)
   Genes: NTHI_RS09580 or NTHI_RS03875

12. ketol-acid reductoisomerase (2-Acetolactate), EC 1.1.1.86
   (S)-2-Aceto-2-hydroxybutanoate + H+ + NADPH <=> (R)-2,3-Dihydroxy-3-methylpentanoate + NADP+  (cytoplasm)
   Genes: 281310.6.752.peg

13. Dihydroxy-acid dehydratase (2,3-dihydroxy-3-methylpentanoate), EC 4.2.1.9
   (R)-2,3-Dihydroxy-3-methylpentanoate => 3-methyl-2-oxopentanoate + H2O  (cytoplasm)
   Genes: 281310.6.833.peg

14. pyruvatethiamin diphosphate acetaldehydetransferase, EC 2.2.1.6
   H+ + Pyruvate + Thiamine diphosphate => CO2 + Hydroxy ethyl Thiamin diphosphate  (cytoplasm)
   Genes: (NTHI_RS06925 and (NTHI_RS06920 or NTHI_RS04340)) or NTHI_RS08920

15. 2-Acetolactate pyruvate-lyase (carboxylating), EC 2.2.1.6
   (S)-2-Acetolactate + Thiamine diphosphate <=> Hydroxy ethyl Thiamin diphosphate + Pyruvate  (cytoplasm)
   Genes: 281310.6.1356_6.peg or 281310.6.1357_7.peg

16. Lipoamide synthase, EC 1.2.4.1
   S-Acetyldihydrolipoamide + Thiamine diphosphate => Hydroxy ethyl Thiamin diphosphate + lipoamide  (cytoplasm)
   Genes: NTHI_RS08920

17. 3-isopropylmalate dehydrogenase (EC 1.1.1.85)
   3-Carboxy-2-hydroxy-4-methylpentanoate + NAD+ <=> 3-Carboxy-4-methyl-2-oxopentanoate + H+ + NADH  (cytoplasm)
   Genes: 281310.6.1079.peg

18. 2-Oxo-4-methyl-3-carboxypentanoate decarboxylation, EC 1.1.1.85
   3-Carboxy-4-methyl-2-oxopentanoate + H+ => 4-methyl-2-oxopentanoate + CO2  (cytoplasm)

19. 3-isopropylmalate dehydratase, EC 4.2.1.33
   3-Carboxy-2-hydroxy-4-methylpentanoate <=> 2-Isopropylmaleate + H2O  (cytoplasm)
   Genes: 281310.6.1080_15.peg or 281310.6.1081_16.peg

20. 2-isopropylmalate hydratase, EC 4.2.1.33
   2-Isopropylmaleate + H2O <=> 3-Carboxy-3-hydroxy-4-methylpentanoate  (cytoplasm)
   Genes: 281310.6.1080_15.peg or 281310.6.1081_16.peg

21. ketol-acid reductoisomerase (2,3-dihydroxy-3-methylbutanoate), EC 1.1.1.86
   (R)-2,3-Dihydroxy-3-methylbutanoate + NADP+ <=> (S)-2-Acetolactate + H+ + NADPH  (cytoplasm)
   Genes: 281310.6.752.peg

22. (S)-2-Acetolactate isomerase, EC 5.4.99.3, 1.1.1.86
   (S)-2-Acetolactate <=> 2-Oxo-3-hydroxyisovalerate  (cytoplasm)
   Genes: 281310.6.752.peg

23. ketol-acid reductoisomerase (2,3-dihydroxy-3-methylbutanoate), EC 1.1.1.86
   (R)-2,3-Dihydroxy-3-methylbutanoate + NADP+ <=> 2-Oxo-3-hydroxyisovalerate + H+ + NADPH  (cytoplasm)
   Genes: 281310.6.752.peg

Subsystem: Valine, leucine, and isoleucine metabolism